RA1 (SystemsBioinformatics/pub-data), a genome-scale metabolic model of Pseudomonas putida KT2440: subsystems with one or two reactions

Carbon fixation pathways in prokaryotes
- Succinyl-CoA + (S)-Malate <-> Succinate + L-Malyl-CoA in the system. succinyl-CoA:(S)-malate CoA-transferase (EC 2.8.3.22), encoded by PP_0159.
- 2-Methylfumaryl-CoA <-> 3-Methylfumaryl-CoA in the system. 2-methylfumaryl-CoA 1,4-CoA-mutase (EC 5.4.1.3), encoded by PP_3393.

Synthesis and degradation of ketone bodies
- (S)-3-Hydroxy-3-methylglutaryl-CoA <-> Acetyl-CoA + Acetoacetate in the system. (S)-3-hydroxy-3-methylglutaryl-CoA acetoacetate-lyase (acetyl-CoA-forming) (EC 4.1.3.4), encoded by PP_3540 or PP_3394.
- Succinyl-CoA + Acetoacetate <-> Succinate + Acetoacetyl-CoA in the system. succinyl-CoA:acetoacetate CoA-transferase (EC 2.8.3.5), encoded by PP_3122 or PP_3123.

Microbial metabolism in diverse environments
- Hydrogen peroxide + Methanol <-> 2 H2O + Formaldehyde in the system. methanol:hydrogen-peroxide oxidoreductase (EC 1.11.1.6, 1.11.1.7, 1.11.1.21), encoded by PP_0481 or PP_0115 or PP_3668.

Dioxin degradation
- NADH + Oxygen + H+ + Salicylate <-> H2O + NAD+ + CO2 + Catechol in the system. salicylate,NADH:oxygen oxidoreductase (1-hydroxylating, decarboxylating) (EC 1.14.13.1), encoded by PP_3199.

Zeatin biosynthesis
- tRNA + Dimethylallyl diphosphate <-> Diphosphate + tRNA containing 6-isopentenyladenosine in the system. delta2-isopentenyl-diphosphate:tRNA isopentenyltransferase (EC 2.5.1.75), encoded by PP_4895.

Biosynthesis of amino acids
- H2O + 2 NAD+ + L-Histidinol -> 2 NADH + 2 H+ + L-Histidine in the system. L-histidinol:NAD+ oxidoreductase (EC 1.1.1.23), encoded by PP_0966.

Carbon metabolism
- Citrate <-> Isocitrate in the system. citrate hydroxymutase (EC 4.2.1.3), encoded by PP_2112 or PP_2336 or PP_2339.

Retinol metabolism
- NAD+ + Retinol <-> NADH + H+ + Retinal in the system. retinol:NAD+ oxidoreductase (EC 1.1.1.1, 1.1.1.105), encoded by PP_1616 or PP_3839 or PP_5210 or PP_2426 or PP_4760.

Furfural degradation
- ATP + CoA + 2-Furoate <-> Diphosphate + AMP + 2-Furoyl-CoA in the system. 2-furoate:CoA ligase (AMP-forming) (EC 6.2.1.31), encoded by PP_2038.

Caprolactam degradation
- H2O + epsilon-Caprolactone <-> 6-Hydroxyhexanoic acid in the system. epsilon-Caprolactone lactonohydrolase (EC 3.1.1.17, 3.1.1.83), encoded by PP_4218.
- FAD + Adipyl-CoA <-> FADH2 + 5-Carboxy-2-pentenoyl-CoA in the system. dicarboxylate acyl-coa dehydrogenase (c6:0) (EC 1.3.99.-), encoded by PP_3492 or PP_2216 or PP_3725 or PP_2039.

Sphingolipid metabolism
- H2O + Sulfatide -> Sulfate + Galactosylceramide in the system. Sulfatide sulfohydrolase; (EC 3.1.6.1, 3.1.6.8), encoded by PP_3352 or PP_0077.

Ethylbenzene degradation
- CoA + Benzoylacetyl-CoA <-> Acetyl-CoA + Benzoyl-CoA in the system. rxn03796 (EC 2.3.1.16, 2.3.1.-), encoded by PP_3754 or PP_2137 or PP_2051 or PP_0582 or PP_3355.

Styrene degradation
- Ammonia + Acrylic acid <-> H2O + Acrylamide in the system. AMID5 (EC 3.5.1.4), encoded by PP_2932.
- 2 H2O + Phenylacetonitrile <-> Ammonia + Phenylacetic acid in the system. phenylacetonitrile aminohydrolase (EC 3.5.5.1), encoded by PP_0939 or PP_4463.

Atrazine degradation
- H2O + Hydroxyatrazine <-> Ethylamine + N-Isopropylammelide in the system. 4-(Ethylamino)-2-hydroxy-6-(isopropylamino)-1,3,5-triazine ethylaminohydrolase (EC 3.5.4.43), encoded by PP_2584 or PP_3209.
- H2O + 2-Chloro-4-hydroxy-6-amino-1,3,5-triazine <-> Hydrochloric acid + Ammelide in the system. 4-(ethylamino)-2-hydroxy-6-(isopropylamino)-1,3,5-triazine ethylaminohydrolase (EC 3.5.4.43), encoded by PP_2584 or PP_3209.

Polycyclic aromatic hydrocarbon degradation
- NADH + Oxygen + H+ + 1-Hydroxy-2-naphthoate <-> H2O + NAD+ + CO2 + Naphthalene-1,2-diol in the system. 1-hydroxy-2-naphthoate,NADH:oxygen oxidoreductase (2-hydroxylating, decarboxylating) (EC 1.14.13.1, 1.14.13.135), encoded by PP_3199.

Glycosphingolipid biosynthesis - globo and isoglobo series
- H2O + Globoside (G00094) <-> N-Acetyl-D-galactosamine + Globotriaosylceramide in the system. R05963_c (EC 3.2.1.52), encoded by PP_2145.

Tetracycline biosynthesis
- NADPH + H+ + 18-Carbamoyl-3,5,7,9,11,13,15,17-octaoxooctadecanoyl-[acp] <-> NADP+ + C-9 Reduced nonaketamide in the system. rxn07132 (EC 1.1.1.-), encoded by PP_3073 or PP_2784.

Metabolism of xenobiotics by cytochrome P450
- NAD+ + Chloral hydrate -> NADH + H+ + Trichloroacetate in the system. Chloral:NAD(P)+ oxidoreductase (EC 1.2.1.5), encoded by PP_5120.
- NADH + H+ + Chloral hydrate -> H2O + NAD+ + Trichloroethanol in the system. trichloroethanol:NAD+ oxidoreductase (EC 1.1.1.1), encoded by PP_1616 or PP_3839 or PP_5210 or PP_2426 or PP_4760.

Biosynthesis of siderophore group nonribosomal peptides
- 6 ATP + 3 L-Serine + 3 2,3-Dihydroxybenzoate <-> 6 Diphosphate + 6 AMP + Enterochelin in the system. 2,3-dihydroxybenzoate:L-serine ligase (EC 6.3.2.14), encoded by PP_4243 or PP_4219 or PP_4221 or PP_4220 or PP_3788 or PP_1183 or PP_2563.

Insect hormone biosynthesis
- H2O + NAD+ + 2-trans,6-trans-Farnesal -> NADH + H+ + Farnesoic acid in the system. farnesal:NAD+ oxidoreductase (EC 1.2.1.3), encoded by PP_2487 or PP_3646 or PP_1948 or PP_0708 or PP_5372 or PP_2694 or PP_5120 or PP_5258.

Biosynthesis of secondary metabolites
- NAD+ + CoA + 2-Oxoglutarate -> NADH + CO2 + H+ + Succinyl-CoA in the system. 2-Oxoglutarate dehydrogenase complex (EC 1.2.4.2, 1.8.1.4, 2.3.1.61), encoded by PP_4189 or PP_5366 or PP_4187 or PP_4404 or PP_4188.

Primary bile acid biosynthesis
- (25R)-3alpha,7alpha,12alpha-Trihydroxy-5beta-cholestan-26-oyl-CoA <-> (25S)-3alpha,7alpha,12alpha-Trihydroxy-5beta-cholestan-26-oyl-CoA in the system. 3alpha,7alpha,12alpha-trihydroxy-5beta-cholestan-26-oyl-CoA 25-epimerase (EC 5.1.99.4), encoded by PP_3393.
- (25R)-3alpha,7alpha-Dihydroxy-5beta-cholestanoyl-CoA <-> (25S)-3alpha,7alpha-Dihydroxy-5beta-cholestanoyl-CoA in the system. 3alpha,7alpha-dihydroxy-5beta-cholestanoyl-CoA 25-epimerase (EC 5.1.99.4), encoded by PP_3393.

Betalain biosynthesis
- Oxygen + 3,4-Dihydroxy-L-phenylalanine -> 4,5-seco-Dopa in the system. 3,4-dihydroxy-L-phenylalanine:oxygen 4,5-oxidoreductase (decyclizing) (EC 1.13.11.-), encoded by PP_1869.

Biosynthesis of enediyne antibiotics
- Oxygen + Reduced acceptor + 2-Hydroxy-5-methyl-1-naphthoate <-> H2O + Acceptor + 2,7-Dihydroxy-5-methyl-1-naphthoate in the system. 2-hydroxy-5-methyl-1-naphthoate,hydrogen-donor:oxygen oxidoreductase (7-hydroxylating) (EC 1.14.99.49), encoded by PP_1955.
- ATP + Peptidyl-carrier protein + (S)-beta-Tyrosine <-> Diphosphate + AMP + (S)-beta-Tyrosyl-[pcp] in the system. (S)-beta-tyrosine:[peptidyl-carrier protein] ligase (AMP-forming) (EC 6.2.1.-), encoded by PP_4243 or PP_4219 or PP_4221 or PP_4220.

Biosynthesis of antibiotics
- NAD+ + L-Dihydroanticapsin <-> NADH + H+ + L-Anticapsin in the system. L-dihydroanticapsin:NAD+ oxidoreductase (EC 1.1.1.385), encoded by PP_2783 or PP_1946 or PP_1852 or PP_1953 or PP_3926 or PP_3073 or PP_2784 or PP_1817 or PP_2002 or PP_1951.
- NADH + H+ + (3E)-3-[(1R,5R,6S)-5-Hydroxy-7-oxabicyclo[4.1.0]heptan-2-ylidene]-2-oxopropanoate <-> NAD+ + 3-[(1R,2S,5R,6S)-5-Hydroxy-7-oxabicyclo[4.1.0]heptan-2-yl]-2-oxopropanoate in the system. R11067, encoded by PP_2540.

D-Arginine and D-ornithine metabolism
- H2O + Acceptor + D-Arginine <-> Ammonia + Reduced acceptor + 5-Guanidino-2-oxopentanoate in the system. D-arginine:acceptor oxidoreductase (deaminating) (EC 1.4.99.6), encoded by PP_2246.